1736318.0 (lanl/friendlyNets): Nicotinate and nicotinamide metabolism
Organism: Pseudorhodoferax sp. Leaf274
13 reactions and 15 genes.
The model file names no subsystems; reactions are grouped by the subsystem or pathway that their identifiers have in BiGG, VMH, KEGG or MetaCyc, so a group may be only a fragment of its pathway.

reaction | equation | compartment | EC | gene rule | PMID
rxn00938_c0: Nicotinamide amidohydrolase | Nicotinamide + H2O -> Niacin + NH3 | cytosol | 3.5.1.19, 3.5.1.4 | WP_056900810.1 | -
rxn08981_c0: nicotinic acid mononucleotide pyrophosphorylase | H2O + ATP + PRPP + Niacin -> ADP + Phosphate + PPi + H+ + Nicotinate ribonucleotide | cytosol | 2.4.2.11, 6.3.4.21 | WP_056901600.1 | -
rxn02400_c0: Nicotinate D-ribonucleotide phosphohydrolase | Nicotinate ribonucleotide + H2O -> Nicotinate D-ribonucleoside + Phosphate | cytosol | 3.1.3.5 | WP_056902131.1 or WP_056898347.1 or WP_056903076.1 or WP_056902465.1 | -
rxn01669_c0: Nicotinamide-D-ribonucleotide amidohydrolase | H2O + Nicotinamide ribonucleotide <-> NH3 + Nicotinate ribonucleotide | cytosol | 3.5.1.42 | WP_056898741.1 | -
rxn02155_c0: ATP:nicotinamide-nucleotide adenylyltransferase | ATP + Nicotinate ribonucleotide <-> Deamido-NAD + PPi | cytosol | 2.7.7.1, 2.7.7.18 | WP_056902509.1 | -
rxn00138_c0: deamido-NAD+:ammonia ligase (AMP-forming) | ATP + NH3 + Deamido-NAD -> NAD + PPi + AMP + 2 H+ | cytosol | 6.3.1.5, 6.3.5.1 | WP_235579107.1 | -
rxn01265_c0: Nicotinate D-ribonucleotide:diphosphate phosphoribosyltransferase | PPi + Nicotinate ribonucleotide <-> PRPP + Niacin | cytosol | 2.4.2.11 | WP_056901600.1 | -
rxn02402_c0: Nicotinate-nucleotide:pyrophosphate phosphoribosyltransferase (carboxylating) | Quinolinate + H+ + PRPP -> CO2 + PPi + Nicotinate ribonucleotide | cytosol | 2.4.2.19 | WP_056898796.1 | -
rxn00076_c0: NAD+ phosphohydrolase | H2O + NAD -> AMP + 2 H+ + Nicotinamide ribonucleotide | cytosol | 3.6.1.22, 3.6.1.9 | WP_082524809.1 | -
rxn01670_c0: Nicotinamide ribonucleotide phosphohydrolase | H2O + Nicotinamide ribonucleotide -> N-Ribosylnicotinamide + Phosphate | cytosol | 3.1.3.5 | WP_056903076.1 or WP_056902131.1 or WP_056898347.1 | -
rxn00105_c0: ATP:nicotinamide-nucleotide adenylyltransferase | ATP + Nicotinamide ribonucleotide -> NAD + PPi | cytosol | 2.7.7.1, 2.7.7.18 | WP_056899218.1 or WP_056902509.1 | -
rxn00083_c0: NADPH:NAD+ oxidoreductase (B-specific) | NAD + NADPH <-> NADH + NADP | cytosol | 1.6.1.1, 1.6.1.2, 1.6.1.3 | WP_056898567.1 or WP_056898568.1 or WP_056898568.1 | -
rxn00077_c0: ATP:NAD+ 2'-phosphotransferase | ATP + NAD -> NADP + ADP + H+ | cytosol | 2.7.1.23 | WP_056899828.1 | -

Genes: WP_056902131.1, WP_056898347.1, WP_056903076.1, WP_056902465.1, WP_056898741.1, WP_056898796.1, WP_056900810.1, WP_056902509.1, WP_056899218.1, WP_056901600.1, WP_082524809.1, WP_056898567.1, WP_056898568.1, WP_056899828.1, WP_235579107.1